AGORA2 Streptococcus sanguinis SK160: Vitamin A metabolism
Organism: Streptococcus sanguinis SK160
4 reactions and 9 genes.

reaction | equation | compartment | EC | gene rule | PMID
Retinol Dehydrogenase (All-Trans) | Nicotinamide adenine dinucleotide + All-trans-Retinol <-> proton + Nicotinamide adenine dinucleotide - reduced + All-trans-Retinal | cytosol | 1.1.1.1, 1.1.1.105 | HMPREF9384_RS04260 or WP_002896393.1 or HMPREF9384_RS08055 or WP_002898647.1 or HMPREF9384_RS08725 or HMPREF9384_RS06075 | -
Retinol Isomerase (11-Cis) | All-trans-Retinol <-> 11-cis-retinol | cytosol | 5.2.1.7 | WP_002912160.1 | -
Long-Chain-Alcohol O-Fatty-Acyltransferase | Palmitoyl-CoA (n-C16:0CoA) + 11-cis-retinol <-> 11-Cis-Retinyl-Palmitate + Coenzyme A | cytosol | 2.3.1.75, 2.3.1.76, 2.3.1.135 | HMPREF9384_RS02930 or pta [WP_002900314.1] | -
Acyl-CoA:retinol O-acyltransferase | Acyl coenzyme A + All-trans-Retinol <-> Retinyl Ester + Coenzyme A + proton | cytosol | - | HMPREF9384_RS02930 or pta [WP_002900314.1] | -